Lactobacillus paracasei subsp. tolerans Lpl7 (Tjmoutinho/Lactobacillus): Atrazine degradation
Organism: Lacticaseibacillus paracasei subsp. tolerans Lpl7
4 reactions and 2 genes.
The model file names no subsystems; reactions are grouped by the subsystem or pathway that their identifiers have in BiGG, VMH, KEGG or MetaCyc, so a group may be only a fragment of its pathway.

reaction | equation | compartment | EC | gene rule | PMID
rxn04779 | H2O + H+ + Cyromazine <-> NH3 + N-Cyclopropylammeline | cytosol | 3.5.4.- | 1256230_._3_._peg_._187 | -
rxn04780 | H2O + H+ + N-Cyclopropylammeline <-> NH3 + N-Cyclopropylammelide | cytosol | 3.5.4.- | 1256230_._3_._peg_._187 | -
rxn04781 | H2O + H+ + N-Cyclopropylammelide <-> Cyanuric acid + Cyclopropylamine | cytosol | 3.5.4.- | 1256230_._3_._peg_._187 | -
biuret amidohydrolase | H2O + Biuret <-> NH3 + Allophanate | cytosol | 3.5.1.84 | 1256230_._3_._peg_._11 | -